Pathway: Valine, leucine and isoleucine degradation - Pseudomonas sp. ATCC 13867
KEGG pathway pdr00280
Organism: Pseudomonas sp. ATCC 13867 (Prokaryotes > Bacteria > other Gammaproteobacteria > Pseudomonas)
Projected from a reference pathway through KEGG orthologs, so not all of it need apply to this organism.
Class: Metabolism > Amino acid metabolism

Leucine degradation, leucine => acetoacetate + acetyl-CoA (module M00036, complete in this genome)
1) L-Leucine <=> 4-Methyl-2-oxopentanoate. L-Leucine + 2-Oxoglutarate <=> 4-Methyl-2-oxopentanoate + L-Glutamate (R01090, EC 2.6.1.42). Catalysed by branched-chain amino acid aminotransferase: H681_03445.
2) 4-Methyl-2-oxopentanoate + Enzyme N6-(lipoyl)lysine => [Dihydrolipoyllysine-residue (2-methylpropanoyl)transferase] S-(3-methylbutanoyl)dihydrolipoyllysine. 4-Methyl-2-oxopentanoate + Thiamin diphosphate <=> 3-Methyl-1-hydroxybutyl-ThPP + CO2 (R07601, EC 1.2.4.4). Catalysed by 2-oxoisovalerate dehydrogenase E1 component subunit alpha: H681_13005; 2-oxoisovalerate dehydrogenase E1 component subunit beta: H681_13010. Then: 3-Methyl-1-hydroxybutyl-ThPP + Enzyme N6-(lipoyl)lysine <=> [Dihydrolipoyllysine-residue (2-methylpropanoyl)transferase] S-(3-methylbutanoyl)dihydrolipoyllysine + Thiamin diphosphate (R07602, EC 1.2.4.4). Catalysed by 2-oxoisovalerate dehydrogenase E1 component subunit alpha: H681_13005; 2-oxoisovalerate dehydrogenase E1 component subunit beta: H681_13010.
3) [Dihydrolipoyllysine-residue (2-methylpropanoyl)transferase] S-(3-methylbutanoyl)dihydrolipoyllysine => 3-Methylbutanoyl-CoA + Enzyme N6-(dihydrolipoyl)lysine. 3-Methylbutanoyl-CoA + Enzyme N6-(dihydrolipoyl)lysine <=> CoA + [Dihydrolipoyllysine-residue (2-methylpropanoyl)transferase] S-(3-methylbutanoyl)dihydrolipoyllysine (R04097, EC 2.3.1.168). Catalysed by 2-oxoisovalerate dehydrogenase E2 component (dihydrolipoyl transacylase): H681_13015.
4) Enzyme N6-(dihydrolipoyl)lysine => Enzyme N6-(lipoyl)lysine. Enzyme N6-(dihydrolipoyl)lysine + NAD+ <=> Enzyme N6-(lipoyl)lysine + NADH + H+ (R07618, EC 1.8.1.4). Catalysed by dihydrolipoyl dehydrogenase: H681_13955, H681_11010, H681_13020.
5) From the product of step 3: 3-Methylbutanoyl-CoA => 3-Methylcrotonyl-CoA. 3-Methylbutanoyl-CoA + FAD <=> 3-Methylcrotonyl-CoA + FADH2 (R04095, EC 1.3.8.4, 1.3.8.7). Catalysed by acyl-CoA dehydrogenase: H681_11665, H681_12250, H681_15245, H681_22380, H681_12275, H681_19735, H681_24945, H681_12280; isovaleryl-CoA dehydrogenase: H681_11440.
6) 3-Methylcrotonyl-CoA => 3-Methylglutaconyl-CoA. ATP + 3-Methylcrotonyl-CoA + HCO3- <=> ADP + Orthophosphate + 3-Methylglutaconyl-CoA (R04138, EC 6.4.1.4). Catalysed by 3-methylcrotonyl-CoA carboxylase alpha subunit: H681_11425; 3-methylcrotonyl-CoA carboxylase beta subunit: H681_11435.
7) 3-Methylglutaconyl-CoA <=> (S)-3-Hydroxy-3-methylglutaryl-CoA. (S)-3-Hydroxy-3-methylglutaryl-CoA <=> 3-Methylglutaconyl-CoA + H2O (R02085, EC 4.2.1.18). Catalysed by methylglutaconyl-CoA hydratase: H681_11430.
8) (S)-3-Hydroxy-3-methylglutaryl-CoA => Acetoacetate. (S)-3-Hydroxy-3-methylglutaryl-CoA <=> Acetyl-CoA + Acetoacetate (R01360, EC 4.1.3.4). Catalysed by hydroxymethylglutaryl-CoA lyase: H681_11420.

Further reactions
* L-Leucine <=> 4-Methyl-2-oxopentanoate. L-Leucine + H2O + NAD+ <=> 4-Methyl-2-oxopentanoate + Ammonia + NADH + H+ (R01088, EC 1.4.1.9). Catalysed by leucine dehydrogenase: H681_19860.
* 3-Methyl-2-oxobutanoic acid + Thiamin diphosphate => 2-Methyl-1-hydroxypropyl-ThPP. 3-Methyl-2-oxobutanoic acid + Thiamin diphosphate <=> 2-Methyl-1-hydroxypropyl-ThPP + CO2 (R07599, EC 1.2.4.4). Catalysed by 2-oxoisovalerate dehydrogenase E1 component subunit alpha: H681_13005; 2-oxoisovalerate dehydrogenase E1 component subunit beta: H681_13010.
* 2-Methyl-1-hydroxypropyl-ThPP + Enzyme N6-(lipoyl)lysine <=> [Dihydrolipoyllysine-residue (2-methylpropanoyl)transferase] S-(2-methylpropanoyl)dihydrolipoyllysine + Thiamin diphosphate (R07600, EC 1.2.4.4). Catalysed by 2-oxoisovalerate dehydrogenase E1 component subunit alpha: H681_13005; 2-oxoisovalerate dehydrogenase E1 component subunit beta: H681_13010.
* (S)-3-Methyl-2-oxopentanoic acid + Thiamin diphosphate => 2-Methyl-1-hydroxybutyl-ThPP. (S)-3-Methyl-2-oxopentanoic acid + Thiamin diphosphate <=> 2-Methyl-1-hydroxybutyl-ThPP + CO2 (R07603, EC 1.2.4.4). Catalysed by 2-oxoisovalerate dehydrogenase E1 component subunit alpha: H681_13005; 2-oxoisovalerate dehydrogenase E1 component subunit beta: H681_13010.
* Enzyme N6-(lipoyl)lysine + 2-Methyl-1-hydroxybutyl-ThPP => [Dihydrolipoyllysine-residue (2-methylpropanoyl)transferase] S-(2-methylbutanoyl)dihydrolipoyllysine + Thiamin diphosphate. 2-Methyl-1-hydroxybutyl-ThPP + Enzyme N6-(lipoyl)lysine <=> [Dihydrolipoyllysine-residue (2-methylpropanoyl)transferase] S-(2-methylbutanoyl)dihydrolipoyllysine + Thiamin diphosphate (R07604, EC 1.2.4.4). Catalysed by 2-oxoisovalerate dehydrogenase E1 component subunit alpha: H681_13005; 2-oxoisovalerate dehydrogenase E1 component subunit beta: H681_13010.
* [Dihydrolipoyllysine-residue (2-methylpropanoyl)transferase] S-(2-methylbutanoyl)dihydrolipoyllysine => (S)-2-Methylbutanoyl-CoA + Enzyme N6-(dihydrolipoyl)lysine. (S)-2-Methylbutanoyl-CoA + Enzyme N6-(dihydrolipoyl)lysine <=> CoA + [Dihydrolipoyllysine-residue (2-methylpropanoyl)transferase] S-(2-methylbutanoyl)dihydrolipoyllysine (R03174, EC 2.3.1.168). Catalysed by 2-oxoisovalerate dehydrogenase E2 component (dihydrolipoyl transacylase): H681_13015.
* (S)-2-Methylbutanoyl-CoA => 2-Methylbut-2-enoyl-CoA. (S)-2-Methylbutanoyl-CoA + Acceptor <=> 2-Methylbut-2-enoyl-CoA + Reduced acceptor (R03172, EC 1.3.8.1, 1.3.8.7). Catalysed by butyryl-CoA dehydrogenase: H681_11655; acyl-CoA dehydrogenase: H681_11665, H681_12250, H681_15245, H681_22380, H681_12275, H681_19735, H681_24945, H681_12280.
* 2-Methylbut-2-enoyl-CoA => (2S,3S)-3-Hydroxy-2-methylbutanoyl-CoA. (2S,3S)-3-Hydroxy-2-methylbutanoyl-CoA <=> 2-Methylbut-2-enoyl-CoA + H2O (R04204, EC 4.2.1.17). Catalysed by enoyl-CoA hydratase: H681_07030; 3-hydroxyacyl-CoA dehydrogenase / enoyl-CoA hydratase / 3-hydroxybutyryl-CoA epimerase: H681_10445; 3-hydroxyacyl-CoA dehydrogenase / enoyl-CoA hydratase / 3-hydroxybutyryl-CoA epimerase / enoyl-CoA isomerase: fadB (H681_16260).
* (2S,3S)-3-Hydroxy-2-methylbutanoyl-CoA <=> 2-Methylacetoacetyl-CoA. (2S,3S)-3-Hydroxy-2-methylbutanoyl-CoA + NAD+ <=> 2-Methylacetoacetyl-CoA + NADH + H+ (R04203, EC 1.1.1.35). Catalysed by 3-hydroxyacyl-CoA dehydrogenase / enoyl-CoA hydratase / 3-hydroxybutyryl-CoA epimerase: H681_10445; 3-hydroxyacyl-CoA dehydrogenase / enoyl-CoA hydratase / 3-hydroxybutyryl-CoA epimerase / enoyl-CoA isomerase: fadB.
* 2-Methylacetoacetyl-CoA => Propanoyl-CoA + Acetyl-CoA. Propanoyl-CoA + Acetyl-CoA <=> CoA + 2-Methylacetoacetyl-CoA (R00927, EC 2.3.1.16). Catalysed by acetyl-CoA acyltransferase: H681_08200, fadA (H681_16255).
* Acetyl-CoA <=> Acetoacetyl-CoA. 2 Acetyl-CoA <=> CoA + Acetoacetyl-CoA (R00238, EC 2.3.1.16, 2.3.1.9). Catalysed by acetyl-CoA C-acetyltransferase: H681_10440, H681_21410, H681_20105, H681_19750, H681_13090, H681_11650; acetyl-CoA acyltransferase: H681_08200, fadA.
* [Dihydrolipoyllysine-residue (2-methylpropanoyl)transferase] S-(2-methylpropanoyl)dihydrolipoyllysine => 2-Methylpropanoyl-CoA + Enzyme N6-(dihydrolipoyl)lysine. 2-Methylpropanoyl-CoA + Enzyme N6-(dihydrolipoyl)lysine <=> CoA + [Dihydrolipoyllysine-residue (2-methylpropanoyl)transferase] S-(2-methylpropanoyl)dihydrolipoyllysine (R02662, EC 2.3.1.168). Catalysed by 2-oxoisovalerate dehydrogenase E2 component (dihydrolipoyl transacylase): H681_13015.
* 2-Methylpropanoyl-CoA => 2-Methylprop-2-enoyl-CoA. 2-Methylpropanoyl-CoA + Acceptor <=> 2-Methylprop-2-enoyl-CoA + Reduced acceptor (R02661, EC 1.3.8.1, 1.3.8.7). Catalysed by butyryl-CoA dehydrogenase: H681_11655; acyl-CoA dehydrogenase: H681_11665, H681_12250, H681_15245, H681_22380, H681_12275, H681_19735, H681_24945, H681_12280.
* 2-Methylprop-2-enoyl-CoA => (S)-3-Hydroxyisobutyryl-CoA. 2-Methylprop-2-enoyl-CoA + H2O <=> (S)-3-Hydroxyisobutyryl-CoA (R04224, EC 4.2.1.17). Catalysed by enoyl-CoA hydratase: H681_07030; 3-hydroxyacyl-CoA dehydrogenase / enoyl-CoA hydratase / 3-hydroxybutyryl-CoA epimerase: H681_10445; 3-hydroxyacyl-CoA dehydrogenase / enoyl-CoA hydratase / 3-hydroxybutyryl-CoA epimerase / enoyl-CoA isomerase: fadB.
* (S)-3-Hydroxyisobutyrate <=> (S)-Methylmalonate semialdehyde. (S)-3-Hydroxyisobutyrate + NAD+ <=> (S)-Methylmalonate semialdehyde + NADH + H+ (R05066, EC 1.1.1.31). Catalysed by 3-hydroxyisobutyrate dehydrogenase: H681_13440.
* (S)-Methylmalonate semialdehyde => Methylmalonate. (S)-Methylmalonate semialdehyde + NAD+ + H2O <=> Methylmalonate + NADH + H+ (R03869, EC 1.2.1.3). Catalysed by aldehyde dehydrogenase (NAD+): H681_21915, H681_24925.
* 3-Methylcrotonyl-CoA <=> 3-Hydroxyisovaleryl-CoA. 3-Hydroxyisovaleryl-CoA <=> 3-Methylcrotonyl-CoA + H2O (R04137, EC 4.2.1.17). Catalysed by enoyl-CoA hydratase: H681_07030; 3-hydroxyacyl-CoA dehydrogenase / enoyl-CoA hydratase / 3-hydroxybutyryl-CoA epimerase: H681_10445; 3-hydroxyacyl-CoA dehydrogenase / enoyl-CoA hydratase / 3-hydroxybutyryl-CoA epimerase / enoyl-CoA isomerase: fadB.
* Acetoacetate <=> Acetoacetyl-CoA. Succinyl-CoA + Acetoacetate <=> Succinate + Acetoacetyl-CoA (R00410, EC 2.8.3.5). Catalysed by 3-oxoacid CoA-transferase subunit A: H681_13100; 3-oxoacid CoA-transferase subunit B: H681_13095.
* Acetoacetate => Acetoacetyl-CoA. ATP + Acetoacetate + CoA <=> AMP + Diphosphate + Acetoacetyl-CoA (R01357, EC 6.2.1.16). Catalysed by acetoacetyl-CoA synthetase: H681_11415.
* L-Valine <=> 3-Methyl-2-oxobutanoic acid. L-Valine + 2-Oxoglutarate <=> 3-Methyl-2-oxobutanoic acid + L-Glutamate (R01214, EC 2.6.1.42). Catalysed by branched-chain amino acid aminotransferase: H681_03445.
* L-Valine <=> 3-Methyl-2-oxobutanoic acid. L-Valine + H2O + NAD+ <=> 3-Methyl-2-oxobutanoic acid + Ammonia + NADH + H+ (R01434, EC 1.4.1.9). Catalysed by leucine dehydrogenase: H681_19860.
* 2-Methyl-3-oxopropanoate => Propanoyl-CoA. 2-Methyl-3-oxopropanoate + CoA + NAD+ <=> Propanoyl-CoA + CO2 + NADH + H+ (R00922, EC 1.2.1.27). Catalysed by malonate-semialdehyde dehydrogenase (acetylating) / methylmalonate-semialdehyde dehydrogenase: H681_17690, H681_13435, H681_00755.
* L-Isoleucine <=> (S)-3-Methyl-2-oxopentanoic acid. L-Isoleucine + 2-Oxoglutarate <=> (S)-3-Methyl-2-oxopentanoic acid + L-Glutamate (R02199, EC 2.6.1.42). Catalysed by branched-chain amino acid aminotransferase: H681_03445.
* L-3-Aminoisobutanoate <=> (S)-Methylmalonate semialdehyde. L-Alanine + (S)-Methylmalonate semialdehyde <=> Pyruvate + L-3-Aminoisobutanoate (R04187, EC 2.6.1.18). Catalysed by beta-alanine--pyruvate transaminase: H681_00745.

Modules complete in this genome
* Leucine degradation, leucine => acetoacetate + acetyl-CoA (M00036)
